One subsystem of AGORA 1.03 Streptococcus australis ATCC 700641, a genome-scale metabolic model of Streptococcus australis ATCC 700641: 3 reactions and 2 genes.

- 6,7-dihydrobiopterin + proton + Nicotinamide adenine dinucleotide - reduced => Nicotinamide adenine dinucleotide + 5,6,7,8-tetrahydrobiopterin in the cytosol. 6, 7-Dihydropteridine Reductase (EC 1.5.1.34), encoded by g.3629.peg.1139.
- GTP + Water => 7,8-dihydroneopterin 3-triphosphate(4-) + Formate + proton in the cytosol. GTP Cyclohydrolase I (EC 3.5.4.16), encoded by 888833.3.peg.1380.
- 6,7-dihydrobiopterin + proton + Nicotinamide adenine dinucleotide phosphate - reduced => Nicotinamide adenine dinucleotide phosphate + 5,6,7,8-tetrahydrobiopterin in the cytosol. NADPH:6, 7-Dihydropteridine Oxidoreductase Ec:1.5.1.34, encoded by g.3629.peg.1139.

Genes: g.3629.peg.1139, 888833.3.peg.1380

Subsystem: Tetrahydrobiopterin metabolism